L-alanine degradation I in an organism or community that the file does not name
Subsystem of akk_GCF_018847155.1 (Zhangjyfree/fast-mic-manuscript), a genome-scale metabolic model of an organism or community that the file does not name. It holds 6 reactions and 4 genes.

1. alanine racemase, EC 5.1.1.10, 5.1.1.1
   L-Alanine <=> D-Alanine  (cytosol)
   Genes: NZ_CP072024_1_1976 or NZ_CP072024_1_2026 or NZ_CP072024_1_2188 or NZ_CP072024_1_2284

2. glutamine racemase, EC 5.1.1.10, 5.1.1.1
   L-Glutamine <=> D-Glutamine  (cytosol)
   Genes: NZ_CP072024_1_1976 or NZ_CP072024_1_2026 or NZ_CP072024_1_2188 or NZ_CP072024_1_2284

3. serine racemase, EC 5.1.1.10, 5.1.1.1
   L-Serine <=> D-Serine  (cytosol)
   Genes: NZ_CP072024_1_1976 or NZ_CP072024_1_2026 or NZ_CP072024_1_2188 or NZ_CP072024_1_2284

4. ornithine racemase, EC 5.1.1.10, 5.1.1.1
   Ornithine <=> D-Ornithine  (cytosol)
   Genes: NZ_CP072024_1_1976 or NZ_CP072024_1_2026 or NZ_CP072024_1_2188 or NZ_CP072024_1_2284

5. 2-Amino-3-mercaptopropionic acid racemase, EC 5.1.1.10, 5.1.1.1
   L-Cysteine <=> D-Cysteine  (cytosol)
   Genes: NZ_CP072024_1_1976 or NZ_CP072024_1_2026 or NZ_CP072024_1_2188 or NZ_CP072024_1_2284

6. amino-acid racemase, EC 5.1.1.10, 5.1.1.1
   L-Amino acid <=> D-Amino acid  (cytosol)
   Genes: NZ_CP072024_1_1976 or NZ_CP072024_1_2026 or NZ_CP072024_1_2188 or NZ_CP072024_1_2284

Genes: NZ_CP072024_1_1976, NZ_CP072024_1_2026, NZ_CP072024_1_2188, NZ_CP072024_1_2284